One subsystem of Staphylococcus aureus subsp. aureus MSSA476 SEED model (ModelSEED/ProjectNotebooks), a genome-scale metabolic model of Staphylococcus aureus subsp. aureus MSSA476: 7 reactions and 8 genes.

reaction | equation | compartment | EC | gene rule | PMID
L-Asparagine amidohydrolase | H2O + L-Asparagine => NH3 + L-Aspartate | cytosol | 3.5.1.1 | peg.1405 | -
L-Aspartate:2-oxoglutarate aminotransferase | 2-Oxoglutarate + L-Aspartate <=> L-Glutamate + Oxaloacetate | cytosol | 2.6.1.1 | peg.1844 | -
L-Glutamate:ammonia ligase (ADP-forming) | ATP + NH3 + L-Glutamate => ADP + Phosphate + L-Glutamine + H+ | cytosol | 6.3.1.2 | peg.1236 | -
L-Glutamate:ferredoxin oxidoreductase (transaminating) | 2 L-Glutamate + Oxidizedferredoxin <=> 2-Oxoglutarate + L-Glutamine + 2 H+ + Reducedferredoxin | cytosol | 1.4.7.1 | peg.2329 | -
L-Glutamate:NAD+ oxidoreductase (deaminating) | H2O + NAD + L-Glutamate <=> NADH + NH3 + 2-Oxoglutarate + H+ | cytosol | 1.4.1.2 | peg.822 | -
L-Glutamate:NADP+ oxidoreductase (transaminating) | NADP + 2 L-Glutamate <=> NADPH + 2-Oxoglutarate + L-Glutamine + H+ | cytosol | 1.4.1.13 | peg.423 and peg.424 and peg.423 | -
L-Glutamate racemase | L-Glutamate <=> D-Glutamate | cytosol | 5.1.1.3 | peg.1076 | -

Genes: peg.1236, peg.1076, peg.2329, peg.822, peg.1844, peg.1405, peg.423, peg.424

Subsystem: Glutamine, Glutamate, Aspartate and Asparagine Biosynthesis